Nucleotide metabolism - Thermococcus thioreducens
KEGG pathway ttd01232
Organism: Thermococcus thioreducens (Prokaryotes > Archaea > Methanobacteriota > Thermococcus)
Projected from a reference pathway through KEGG orthologs, so not all of it need apply to this organism.
Only part of this genome's gene assignments is listed here.
Class: Pathway map

## Pyrimidine ribonucleotide biosynthesis, UMP => UDP/UTP,CDP/CTP (module M00052, complete in this genome)
Step 1: UMP <=> UDP. ATP + UMP <=> ADP + UDP (R00158, EC 2.7.4.22). Catalysed by uridylate kinase: A3L14_09810.
Step 2: UDP <=> UTP. ATP + UDP <=> ADP + UTP (R00156, EC 2.7.4.6). Catalysed by nucleoside-diphosphate kinase: A3L14_07820.
Step 3: UTP => CTP. ATP + UTP + Ammonia <=> ADP + Orthophosphate + CTP (R00571, EC 6.3.4.2). Catalysed by CTP synthase: pyrG (A3L14_03935). Alternatively: ATP + UTP + L-Glutamine + H2O <=> ADP + Orthophosphate + CTP + L-Glutamate (R00573, EC 6.3.4.2). Catalysed by CTP synthase: pyrG.
Step 4: CTP <=> CDP. ATP + CDP <=> ADP + CTP (R00570, EC 2.7.4.6). Catalysed by nucleoside-diphosphate kinase: A3L14_07820.

## Adenine ribonucleotide biosynthesis, IMP => ADP,ATP (module M00049, complete in this genome)
Step 1: IMP => N6-(1,2-Dicarboxyethyl)-AMP. GTP + IMP + L-Aspartate <=> GDP + Orthophosphate + N6-(1,2-Dicarboxyethyl)-AMP (R01135, EC 6.3.4.4). Catalysed by adenylosuccinate synthase: A3L14_07560.
Step 2: N6-(1,2-Dicarboxyethyl)-AMP => AMP. N6-(1,2-Dicarboxyethyl)-AMP <=> Fumarate + AMP (R01083, EC 4.3.2.2). Catalysed by adenylosuccinate lyase: A3L14_07650.
Step 3: AMP <=> ADP. ATP + AMP <=> 2 ADP (R00127, EC 2.7.4.3). Catalysed by adenylate kinase: A3L14_02600, A3L14_03030, A3L14_06670; adenylate kinase: A3L14_05195.
Step 4: ADP <=> ATP. ATP + NDP <=> ADP + Nucleoside triphosphate (R00331, EC 2.7.4.6). Catalysed by nucleoside-diphosphate kinase: A3L14_07820.

## Deoxyribonucleotide biosynthesis, ADP/GDP/CDP/UDP => dATP/dGTP/dCTP/dUTP (module M00053, partly present)
Step 1: ADP => dADP. dADP + Thioredoxin disulfide + H2O <=> Thioredoxin + ADP (R02017, EC 1.17.4.1). Catalysed by ribonucleoside-diphosphate reductase alpha chain: A3L14_01055.
Step 2: dADP <=> dATP. ATP + dADP <=> ADP + dATP (R01137, EC 2.7.4.6). Catalysed by nucleoside-diphosphate kinase: A3L14_07820.
Step 3: New starting compound: GDP => dGDP. dGDP + Thioredoxin disulfide + H2O <=> GDP + Thioredoxin (R02019, EC 1.17.4.1). Catalysed by ribonucleoside-diphosphate reductase alpha chain: A3L14_01055.
Step 4: dGDP <=> dGTP. ATP + dGDP <=> ADP + dGTP (R01857, EC 2.7.4.6). Catalysed by nucleoside-diphosphate kinase: A3L14_07820.
Step 5: New starting compound: CDP => dCDP. dCDP + Thioredoxin disulfide + H2O <=> Thioredoxin + CDP (R02024, EC 1.17.4.1). Catalysed by ribonucleoside-diphosphate reductase alpha chain: A3L14_01055.
Step 6: dCDP <=> dCTP. ATP + dCDP <=> ADP + dCTP (R02326, EC 2.7.4.6). Catalysed by nucleoside-diphosphate kinase: A3L14_07820.
Step 7: New starting compound: UDP <=> dUDP. dUDP + Thioredoxin disulfide + H2O <=> Thioredoxin + UDP (R02018, EC 1.17.4.1). Catalysed by ribonucleoside-diphosphate reductase alpha chain: A3L14_01055.
Step 8: dUDP <=> dUTP. ATP + dUDP <=> ADP + dUTP (R02331, EC 2.7.4.6). Catalysed by nucleoside-diphosphate kinase: A3L14_07820.

## Pyrimidine deoxyribonucleotide biosynthesis, UDP => dTTP (module M00938, partly present)
Step 1: UDP <=> dUDP. Reaction R02018 (A3L14_01055), as in step 7 of module M00053.
Step 2: dUDP <=> dUTP. Reaction R02331 (A3L14_07820), as in step 8 of module M00053.
Step 3: dUTP => dUMP. Reaction R02100.
Step 4: dUMP => dTMP. 5,10-Methylenetetrahydrofolate + dUMP + NADPH + H+ <=> Tetrahydrofolate + dTMP + NADP+ (R06613, EC 2.1.1.148). Catalysed by thymidylate synthase (FAD): A3L14_04520.
Step 5: dTMP => dTDP. ATP + dTMP <=> ADP + dTDP (R02094, EC 2.7.4.9). Catalysed by dTMP kinase: A3L14_03535.
Step 6: dTDP <=> dTTP. ATP + dTDP <=> ADP + dTTP (R02093, EC 2.7.4.6). Catalysed by nucleoside-diphosphate kinase: A3L14_07820.

## Guanine ribonucleotide biosynthesis, IMP => GDP,GTP (module M00050, partly present)
Step 1: IMP => Xanthosine 5'-phosphate. IMP + NAD+ + H2O <=> Xanthosine 5'-phosphate + NADH + H+ (R01130, EC 1.1.1.205). Catalysed by IMP dehydrogenase: A3L14_01315.
Step 2: Xanthosine 5'-phosphate => GMP. ATP + Xanthosine 5'-phosphate + Ammonia <=> AMP + Diphosphate + GMP (R01230, EC 6.3.5.2). Catalysed by GMP synthase (glutamine-hydrolysing): A3L14_01435, A3L14_01450. Alternatively: ATP + Xanthosine 5'-phosphate + L-Glutamine + H2O <=> AMP + Diphosphate + GMP + L-Glutamate (R01231, EC 6.3.5.2). Catalysed by GMP synthase (glutamine-hydrolysing): A3L14_01435, A3L14_01450.
Step 3: GMP <=> GDP. Reaction R00332.
Step 4: GDP <=> GTP. ATP + GDP <=> ADP + GTP (R00330, EC 2.7.4.6). Catalysed by nucleoside-diphosphate kinase: A3L14_07820.

## Further reactions
IMP => Inosine. IMP + H2O <=> Inosine + Orthophosphate (R01126, EC 3.1.3.5). Catalysed by 5'/3'-nucleotidase: A3L14_05370.
AMP => Adenosine. AMP + H2O <=> Adenosine + Orthophosphate (R00183, EC 3.1.3.5). Catalysed by 5'/3'-nucleotidase: A3L14_05370.
GMP => Guanosine. GMP + H2O <=> Guanosine + Orthophosphate (R01227, EC 3.1.3.5). Catalysed by 5'/3'-nucleotidase: A3L14_05370.
Guanosine <=> Guanine. Guanosine + Orthophosphate <=> Guanine + alpha-D-Ribose 1-phosphate (R02147, EC 2.4.2.15). Catalysed by guanosine phosphorylase: A3L14_02800.
AMP => Adenine. AMP + Orthophosphate <=> Adenine + D-Ribose 1,5-bisphosphate (R10836, EC 2.4.2.57). Catalysed by AMP phosphorylase: A3L14_08440.
dGMP => Deoxyguanosine. dGMP + H2O <=> Deoxyguanosine + Orthophosphate (R01968, EC 3.1.3.5). Catalysed by 5'/3'-nucleotidase: A3L14_05370.
Uracil => UMP. UMP + Diphosphate <=> Uracil + 5-Phospho-alpha-D-ribose 1-diphosphate (R00966, EC 2.4.2.9). Catalysed by uracil phosphoribosyltransferase: A3L14_03065.
UMP => Uridine. UMP + H2O <=> Uridine + Orthophosphate (R00963, EC 3.1.3.5). Catalysed by 5'/3'-nucleotidase: A3L14_05370.
UMP => Uracil. UMP + Orthophosphate <=> Uracil + D-Ribose 1,5-bisphosphate (R10838, EC 2.4.2.57). Catalysed by AMP phosphorylase: A3L14_08440.
Uridine <=> Uracil. Uridine + Orthophosphate <=> Uracil + alpha-D-Ribose 1-phosphate (R01876, EC 2.4.2.3). Catalysed by uridine phosphorylase: A3L14_02830.
CMP => Cytidine. CMP + H2O <=> Cytidine + Orthophosphate (R00511, EC 3.1.3.5). Catalysed by 5'/3'-nucleotidase: A3L14_05370.
Cytidine => CMP. ATP + Cytidine <=> ADP + CMP (R00513, EC 2.7.1.213). Catalysed by cytidine kinase: A3L14_00350.
CMP <=> CDP. ATP + CMP <=> ADP + CDP (R00512, EC 2.7.4.25). Catalysed by CMP/dCMP kinase: A3L14_02615.
CMP => Cytosine. CMP + Orthophosphate <=> Cytosine + D-Ribose 1,5-bisphosphate (R10837, EC 2.4.2.57). Catalysed by AMP phosphorylase: A3L14_08440.
dCMP => dUMP. dCMP + H2O <=> dUMP + Ammonia (R01663, EC 3.5.4.12). Catalysed by dCMP deaminase: A3L14_09975.
dUMP => dUDP. ATP + dUMP <=> ADP + dUDP (R02098, EC 2.7.4.9). Catalysed by dTMP kinase: A3L14_03535.
dUMP => Deoxyuridine. dUMP + H2O <=> Deoxyuridine + Orthophosphate (R02102, EC 3.1.3.5). Catalysed by 5'/3'-nucleotidase: A3L14_05370.
Deoxyuridine => dUMP. ATP + Deoxyuridine <=> ADP + dUMP (R02099, EC 2.7.1.21). Catalysed by thymidine kinase: A3L14_09165.
dCMP => Deoxycytidine. dCMP + H2O <=> Deoxycytidine + Orthophosphate (R01664, EC 3.1.3.5). Catalysed by 5'/3'-nucleotidase: A3L14_05370.
dCMP <=> dCDP. ATP + dCMP <=> ADP + dCDP (R01665, EC 2.7.4.25). Catalysed by CMP/dCMP kinase: A3L14_02615.
dCTP => dUTP. dCTP + H2O <=> dUTP + Ammonia (R02325, EC 3.5.4.13). Catalysed by dCTP deaminase: A3L14_03590.
dTMP => Thymidine. dTMP + H2O <=> Thymidine + Orthophosphate (R01569, EC 3.1.3.5). Catalysed by 5'/3'-nucleotidase: A3L14_05370.
Thymidine => dTMP. ATP + Thymidine <=> ADP + dTMP (R01567, EC 2.7.1.21). Catalysed by thymidine kinase: A3L14_09165.
Xanthosine 5'-phosphate => Xanthosine. Xanthosine 5'-phosphate + H2O <=> Xanthosine + Orthophosphate (R02719, EC 3.1.3.5). Catalysed by 5'/3'-nucleotidase: A3L14_05370.
ATP => ADP. ATP + H2O <=> ADP + Orthophosphate (R00086, EC 3.6.1.15). Catalysed by nucleoside-triphosphatase: A3L14_07670.
XTP => Xanthosine 5'-phosphate. XTP + H2O <=> Xanthosine 5'-phosphate + Diphosphate (R02720, EC 3.6.1.66). Catalysed by XTP/dITP diphosphohydrolase: A3L14_11480.
dIDP <=> dITP. ATP + dIDP <=> ADP + dITP (R03530, EC 2.7.4.6). Catalysed by nucleoside-diphosphate kinase: A3L14_07820.
dITP => 2'-Deoxyinosine 5'-phosphate. dITP + H2O <=> 2'-Deoxyinosine 5'-phosphate + Diphosphate (R03531, EC 3.6.1.66). Catalysed by XTP/dITP diphosphohydrolase: A3L14_11480.
2'-Deoxyinosine 5'-phosphate => Deoxyinosine. 2'-Deoxyinosine 5'-phosphate + H2O <=> Deoxyinosine + Orthophosphate (R12958, EC 3.1.3.5). Catalysed by 5'/3'-nucleotidase: A3L14_05370.
IDP <=> ITP. ATP + IDP <=> ADP + ITP (R00722, EC 2.7.4.6). Catalysed by nucleoside-diphosphate kinase: A3L14_07820.
dAMP <=> dADP. ATP + dAMP <=> ADP + dADP (R01547, EC 2.7.4.3). Catalysed by adenylate kinase: A3L14_02600, A3L14_03030, A3L14_06670; adenylate kinase: A3L14_05195.
dAMP => Deoxyadenosine. dAMP + H2O <=> Deoxyadenosine + Orthophosphate (R02088, EC 3.1.3.5). Catalysed by 5'/3'-nucleotidase: A3L14_05370.

## Modules complete in this genome
Adenine ribonucleotide biosynthesis, IMP => ADP,ATP (M00049)
Pyrimidine ribonucleotide biosynthesis, UMP => UDP/UTP,CDP/CTP (M00052)
